Achromobacter xylosoxidans GCA_900009115.1 (cristalzucsd/Achromobacter_xylosoxidans): Inorganic Ion Transport and Metabolism
Organism: Achromobacter xylosoxidans
78 reactions and 52 genes.
The model file names no subsystems; reactions are grouped by the subsystem or pathway that their identifiers have in BiGG, VMH, KEGG or MetaCyc, so a group may be only a fragment of its pathway.

1. Hydrogen sulfide oxidation (H2SO)
   2 O2 + Hydrogen sulfide → 2 H+ + Sulfate  (cytoplasm)

2. O2 transport via diffusion (periplasm) (O2tpp)
   O2 [periplasm] ⇌ O2 [cytoplasm]
   Genes: none (spontaneous)

3. NO transport (diffusion) (NOtpp)
   Nitric oxide [periplasm] ⇌ Nitric oxide [cytoplasm]
   Genes: none (spontaneous)

4. Nitrious oxide transport (diffusion) (N2Otpp)
   Nitrous oxide [periplasm] ⇌ Nitrous oxide [cytoplasm]
   Genes: none (spontaneous)

5. Ferrichrome Fe(III)-loading reaction (spontaneous) (FECRMexs)
   Ferrichrome minus Fe(III) + Iron (Fe3+) → Ferrichrome  (extracellular)
   Genes: none (spontaneous)

6. Aerobactin Fe-loading reaction (spontaneous) (ARBTNexs)
   Aerobactin minus Fe3 + Iron (Fe3+) → Aerobactin  (extracellular)
   Genes: none (spontaneous)

7. Ferroxamine Fe3-loading reaction (spontaneous) (FEOXAMexs)
   Iron (Fe3+) + Ferroxamine minus Fe(3) → Generic ferrioxamine-Fe-III  (extracellular)
   Genes: none (spontaneous)

8. Fe(III) hydroxamate Fe-loading reaction (spontaneaous) (FE3HOXexs)
   Iron (Fe3+) + Fe(III)hydoxamate, unloaded → Fe(III)hydroxamate  (extracellular)
   Genes: none (spontaneous)

9. Coprogen Fe-loading reaction (spontaneaous) (CPGNexs)
   Coprogen unloaded (no Fe(III)) + Iron (Fe3+) → Coprogen  (extracellular)
   Genes: none (spontaneous)

10. Ammonia reversible transport (periplasm) (NH4tpp)
   Ammonium [periplasm] ⇌ Ammonium [cytoplasm]
   Genes: G_CUR67940__46__1

11. Nitrate transport in via nitrite antiport (periplasm) (NO3t7pp)
   Nitrate [periplasm] + Nitrite [cytoplasm] → Nitrite [periplasm] + Nitrate [cytoplasm]
   Genes: G_CUR69024__46__1 or G_CUR69023__46__1

12. SO2 transport via diffusion (periplasm) (SO2tpp)
   Sulfur dioxide [periplasm] ⇌ Sulfur dioxide [cytoplasm]
   Genes: none (spontaneous)

13. Sulfate transport in via proton symport (periplasm to cytoplasm) (SO4t2pp)
   H+ [periplasm] + Sulfate [periplasm] → H+ [cytoplasm] + Sulfate [cytoplasm]

14. Calcium / sodium antiporter (1:1) (CAt6pp)
   Sodium [periplasm] + Calcium [cytoplasm] ⇌ Calcium [periplasm] + Sodium [cytoplasm]

15. Chloride transport out via proton antiport (2:1) (periplasm) (CLt3_2pp)
   H+ [cytoplasm] + 2 Chloride [periplasm] → H+ [periplasm] + 2 Chloride [cytoplasm]
   Genes: G_CUR66417__46__1

16. Magnesium (Mg+2) transport in/out via proton antiport (periplasm) (MG2t3_2pp)
   2 H+ [cytoplasm] + Magnesium [periplasm] ⇌ 2 H+ [periplasm] + Magnesium [cytoplasm]

17. Dicitrate Fe(III) binding (spontaneous) (FE3DCITexs)
   2 Citrate + Iron (Fe3+) → Fe(III)dicitrate  (extracellular)
   Genes: none (spontaneous)

18. Phosphate reversible transport via symport (periplasm) (PIt2rpp)
   H+ [periplasm] + Phosphate [periplasm] → H+ [cytoplasm] + Phosphate [cytoplasm]
   Genes: G_CUR67550__46__1

19. Chloride ion transport in via diffusion (periplasm) (CLtipp)
   Chloride [periplasm] → Chloride [cytoplasm]
   Genes: G_CUR66417__46__1

20. Thiosulfate transport via ABC system (periplasm) (TSULabcpp), EC 3.6.3.25
   ATP [cytoplasm] + H2O [cytoplasm] + Thiosulfate [periplasm] → H+ [cytoplasm] + ADP [cytoplasm] + Phosphate [cytoplasm] + Thiosulfate [cytoplasm]
   Genes: G_CUR64898__46__1

21. Sulfate transport via ABC system (periplasm) (SULabcpp), EC 3.6.3.25
   ATP [cytoplasm] + H2O [cytoplasm] + Sulfate [periplasm] → H+ [cytoplasm] + ADP [cytoplasm] + Phosphate [cytoplasm] + Sulfate [cytoplasm]
   Genes: G_CUR64898__46__1

22. Phosphate transport via ABC system (uptake, periplasm) (PIuabcpp), EC 3.6.3.27
   ATP [cytoplasm] + H2O [cytoplasm] + Phosphate [periplasm] → H+ [cytoplasm] + ADP [cytoplasm] + 2 Phosphate [cytoplasm]
   Genes: G_CUR67673__46__1 and G_CUR67671__46__1 and G_CUR67672__46__1 and G_CUR67674__46__1

23. Cyanide sulfurtransferase (periplasmic) (CYANSTpp), EC 2.8.1.1
   Hydrogen cyanide + Thiosulfate → Thiocyanate + H+ + Sulfite  (periplasm)
   Genes: G_CUR64839__46__1 or G_CUR68961__46__1

24. 23dhbsz3 Fe III transport via ABC system periplasm (DHBSZ3FEabcpp)
   ATP [cytoplasm] + H2O [cytoplasm] + 2-3-dihydroxybenzoylserine trimer-Fe-III [periplasm] → H+ [cytoplasm] + ADP [cytoplasm] + Phosphate [cytoplasm] + 2-3-dihydroxybenzoylserine trimer-Fe-III [cytoplasm]
   Genes: G_CUR67417__46__1 and G_CUR68935__46__1 and G_CUR68934__46__1 and G_CUR68933__46__1

25. Fe(III)-(2,3-dihydroxybenzoylserine)3 reductase via NADPH (FE3DHBZS3R)
   Nicotinamide adenine dinucleotide phosphate - reduced + 2 2-3-dihydroxybenzoylserine trimer-Fe-III → 3 H+ + 2 Fe2+ + Nicotinamide adenine dinucleotide phosphate + 2 2-3-dihydroxybenzoylserine trimer  (cytoplasm)
   Genes: G_CUR66911__46__1

26. Iron (Fe+2) transport out via proton antiport (periplasm) (FE2t3pp)
   H+ [periplasm] + Fe2+ [cytoplasm] → Fe2+ [periplasm] + H+ [cytoplasm]
   Genes: G_CUR69136__46__1

27. Ferroxidase (FEROpp), EC 1.16.3.1
   4 Fe2+ + 4 H+ + O2 → 2 H2O + 4 Iron (Fe3+)  (periplasm)
   Genes: G_CUR66244__46__1

28. Iron (III) transport via ABC system (periplasm to cytoplasm) (FE3abcpp), EC 3.6.3.30
   ATP [cytoplasm] + H2O [cytoplasm] + Iron (Fe3+) [periplasm] → H+ [cytoplasm] + ADP [cytoplasm] + Phosphate [cytoplasm] + Iron (Fe3+) [cytoplasm]

29. Iron (+2) transport in via permease (no H+) (FE2tpp)
   Fe2+ [periplasm] → Fe2+ [cytoplasm]
   Genes: G_CUR67099__46__1

30. Iron (II) transport in via proton symport (periplasm) (FE2t2pp)
   Fe2+ [periplasm] + H+ [periplasm] → H+ [cytoplasm] + Fe2+ [cytoplasm]
   Genes: G_CUR69638__46__1

31. Ferrichrome transport via ABC system (periplasm) (FECRMabcpp), EC 3.6.3.34
   ATP [cytoplasm] + Ferrichrome [periplasm] + H2O [cytoplasm] → H+ [cytoplasm] + ADP [cytoplasm] + Phosphate [cytoplasm] + Ferrichrome [cytoplasm]
   Genes: G_CUR67417__46__1 and G_CUR68935__46__1 and G_CUR68934__46__1

32. Iron transport from ferric-dicitrate via ABC system (periplasm) (FE3DCITabcpp)
   ATP [cytoplasm] + H2O [cytoplasm] + Fe(III)dicitrate [periplasm] → H+ [cytoplasm] + ADP [cytoplasm] + Phosphate [cytoplasm] + Iron (Fe3+) [cytoplasm] + 2 Citrate [cytoplasm]
   Genes: G_CUR68935__46__1 and G_CUR67417__46__1

33. Ferric-dicitrate transport via ABC system (periplasm) (FE3HOXabcpp)
   ATP [cytoplasm] + H2O [cytoplasm] + Fe(III)hydroxamate [periplasm] → H+ [cytoplasm] + ADP [cytoplasm] + Phosphate [cytoplasm] + Fe(III)hydroxamate [cytoplasm]
   Genes: G_CUR67417__46__1 and G_CUR68935__46__1

34. Fe-enterobactin transport via ABC system (periplasm) (FEENTERabcpp), EC 3.6.3.34
   ATP [cytoplasm] + H2O [cytoplasm] + Fe-enterobactin [periplasm] → H+ [cytoplasm] + ADP [cytoplasm] + Phosphate [cytoplasm] + Fe-enterobactin [cytoplasm]
   Genes: (G_CUR67417__46__1 and G_CUR68935__46__1 and G_CUR68934__46__1) or G_CUR68933__46__1

35. Fe-enterobactin reduction via nadph (FEENTERR4)
   Nicotinamide adenine dinucleotide phosphate - reduced + 2 Fe-enterobactin → H+ + 2 Fe2+ + Nicotinamide adenine dinucleotide phosphate + 2 Enterochelin  (cytoplasm)
   Genes: G_CUR66911__46__1

36. Sodium transport out via proton antiport (cytoplasm to periplasm) (NAt3pp)
   H+ [periplasm] + Sodium [cytoplasm] → H+ [cytoplasm] + Sodium [periplasm]
   Genes: G_CUR69941__46__1

37. Calcium (Ca+2) transport out via proton antiport (periplasm) (CA2t3pp)
   H+ [periplasm] + Calcium [cytoplasm] → Calcium [periplasm] + H+ [cytoplasm]
   Genes: G_CUR69941__46__1

38. Selenatenate transport via ABC system (periplasm) (SELabcpp)
   ATP [cytoplasm] + Selenate [periplasm] + H2O [cytoplasm] → H+ [cytoplasm] + ADP [cytoplasm] + Phosphate [cytoplasm] + Selenate [cytoplasm]
   Genes: G_CUR68898__46__1 or G_CUR68897__46__1

39. Mercury (Hg+2) ABC transporter (periplasm) (HG2abcpp)
   Mercury charged 2 [cytoplasm] + ATP [cytoplasm] + H2O [cytoplasm] → H+ [cytoplasm] + ADP [cytoplasm] + Phosphate [cytoplasm] + Mercury charged 2 [periplasm]
   Genes: G_CUR68576__46__1

40. Copper (Cu +1) ABC transporter (periplasm) (CU1abcpp), EC 3.6.3.54
   ATP [cytoplasm] + H2O [cytoplasm] + Cu+ [cytoplasm] → H+ [cytoplasm] + ADP [cytoplasm] + Phosphate [cytoplasm] + Cu+ [periplasm]
   Genes: G_CUR68576__46__1

41. Magnesium (+2) transport in via diffusion (MG2tpp)
   Magnesium [periplasm] → Magnesium [cytoplasm]
   Genes: G_CUR65563__46__1

42. Enterochelin transport (secretion periplasm) (FEENTERtex)
   H+ [periplasm] + Enterochelin [periplasm] → H+ [cytoplasm] + Enterochelin [extracellular]
   Genes: G_CUR65883__46__1

43. Enterobactin Fe(III) binding (spontaneous) (FEENTERexs)
   Iron (Fe3+) + Enterochelin → Fe-enterobactin  (extracellular)
   Genes: none (spontaneous)

44. Phosphate export via facillated diffusion (periplasm) (PItpp)
   Phosphate [cytoplasm] → Phosphate [periplasm]
   Genes: G_CUR64843__46__1

45. Silver transport out via proton antiport (AGt3)
   H+ [extracellular] + Silver [cytoplasm] → Silver [extracellular] + H+ [cytoplasm]
   Genes: G_CUR66603__46__1 and G_CUR66112__46__1 and G_CUR65172__46__1

46. FMNH2-dependent monooxygenase (FDMO), EC 1.14.14.5
   O2 + Isethionic acid + Reduced FMN → H+ + Sulfite + H2O + FMN + Glycolaldehyde  (cytoplasm)
   Genes: G_CUR66060__46__1

47. FMNH2-dependent monooxygenase (ethanesulfonate) (FDMO3)
   O2 + Reduced FMN + Ethanesulfonate → H+ + Sulfite + H2O + FMN + Acetaldehyde  (cytoplasm)
   Genes: G_CUR66060__46__1

48. FMNH2-dependent monooxygenase (butanesulfonate) (FDMO4), EC 1.14.14.5
   O2 + Butanesulfonate + Reduced FMN → Butanal + H+ + Sulfite + H2O + FMN  (cytoplasm)
   Genes: G_CUR66060__46__1

49. FMNH2-dependent monooxygenase (sulfoacetate) (FDMO6)
   O2 + Sulfoacetate + Reduced FMN → H+ + Sulfite + Glyoxylate + H2O + FMN  (cytoplasm)
   Genes: G_CUR66060__46__1

50. FMNH2-dependent monooxygenase (methanesulfonate) (FDMO2), EC 1.14.14.34, 1.14.14.5
   O2 + Reduced FMN + Methanesulfonate → H+ + Formaldehyde + Sulfite + H2O + FMN  (cytoplasm)
   Genes: G_CUR66060__46__1

51. Mercury (Hg+2) transport out via proton antiport (periplasm) (HG2t3pp)
   H+ [periplasm] + Mercury charged 2 [cytoplasm] → H+ [cytoplasm] + Mercury charged 2 [periplasm]
   Genes: G_CUR69136__46__1

52. Sodium proton antiporter (H:NA is 2) (periplasm) (NAt3_2pp)
   2 H+ [periplasm] + Sodium [cytoplasm] → 2 H+ [cytoplasm] + Sodium [periplasm]
   Genes: G_CUR66662__46__1

53. Ferric-dicitrate reductase via nadph (FE3DCITR5)
   2 Fe(III)dicitrate + Nicotinamide adenine dinucleotide phosphate - reduced → H+ + 2 Fe2+ + Nicotinamide adenine dinucleotide phosphate + 4 Citrate  (cytoplasm)
   Genes: G_CUR66911__46__1

54. Aminoalkylphosphonate N-acetyltransferase (AMPNTAT)
   Acetyl-CoA + Aminomethylphosphonate → 2-N-acetamidomethylphosphonate + Coenzyme A  (cytoplasm)
   Genes: G_CUR68473__46__1

55. Magnesium (Mg+2) ABC transporter (ubtake, periplasm) (MG2uabcpp), EC 3.6.3.2
   ATP [cytoplasm] + Magnesium [periplasm] + H2O [cytoplasm] → H+ [cytoplasm] + Magnesium [cytoplasm] + ADP [cytoplasm] + Phosphate [cytoplasm]
   Genes: G_CUR65368__46__1

56. Molybdate transport via ABC system (periplasm) (MOBDabcpp), EC 3.6.3.29
   ATP [cytoplasm] + Molybdate [periplasm] + H2O [cytoplasm] → H+ [cytoplasm] + ADP [cytoplasm] + Phosphate [cytoplasm] + Molybdate [cytoplasm]
   Genes: G_CUR70420__46__1 and G_CUR70419__46__1 and G_CUR70418__46__1

57. Tungstate transport via ABC system (periplasm) (TUNGSabcpp), EC 3.6.3.55
   ATP [cytoplasm] + Tungstate [periplasm] + H2O [cytoplasm] → H+ [cytoplasm] + ADP [cytoplasm] + Phosphate [cytoplasm] + Tungstate [cytoplasm]
   Genes: G_CUR70420__46__1 and G_CUR70419__46__1 and G_CUR70418__46__1

58. Potassium transport in via proton symport (periplasm) (Kt2pp)
   H+ [periplasm] + Potassium [periplasm] → H+ [cytoplasm] + Potassium [cytoplasm]
   Genes: G_CUR66764__46__1 or G_CUR66763__46__1

59. Potassium transport out via proton antiport (periplasm) (Kt3pp)
   H+ [periplasm] + Potassium [cytoplasm] → H+ [cytoplasm] + Potassium [periplasm]
   Genes: G_CUR69941__46__1 or G_CUR65262__46__1

60. Potassium ABC transporter (periplasm) (Kabcpp), EC 3.6.3.10, 3.6.3.12
   ATP [cytoplasm] + H2O [cytoplasm] + Potassium [periplasm] → H+ [cytoplasm] + ADP [cytoplasm] + Phosphate [cytoplasm] + Potassium [cytoplasm]
   Genes: G_CUR65302__46__1 and G_CUR65301__46__1 and (G_CUR65300__46__1 or G_CUR65300__46__1)

61. Copper (Cu+2) ABC transporter (periplasm) (CU2abcpp), EC 3.6.3.4
   ATP [cytoplasm] + Copper [cytoplasm] + H2O [cytoplasm] → Copper [periplasm] + H+ [cytoplasm] + ADP [cytoplasm] + Phosphate [cytoplasm]
   Genes: G_CUR68576__46__1 or G_CUR68272__46__1 or G_CUR70143__46__1 or G_CUR70392__46__1

62. Copper transport in via permease (no H+) (CU2tpp)
   Copper [periplasm] → Copper [cytoplasm]
   Genes: G_CUR67099__46__1

63. Cadmium (Cd+2) ABC transporter (periplasm) (CD2abcpp), EC 3.6.3.46, 3.6.3.3
   Cadmium [cytoplasm] + ATP [cytoplasm] + H2O [cytoplasm] → H+ [cytoplasm] + Cadmium [periplasm] + ADP [cytoplasm] + Phosphate [cytoplasm]
   Genes: G_CUR68272__46__1 or G_CUR68576__46__1

64. Cadmium (+2) transport in via permease (no H+) (CD2tpp)
   Cadmium [periplasm] → Cadmium [cytoplasm]
   Genes: G_CUR67099__46__1

65. Cadmium (Cd+2) transport out via proton antiport (periplasm) (CD2t3pp)
   Cadmium [cytoplasm] + H+ [periplasm] → H+ [cytoplasm] + Cadmium [periplasm]
   Genes: G_CUR64933__46__1

66. Zinc transport in via permease (no H+) (ZN2tpp)
   Zinc [periplasm] → Zinc [cytoplasm]
   Genes: G_CUR67099__46__1

67. Zinc (Zn+2) transport out via proton antiport (periplasm) (ZN2t3pp)
   H+ [periplasm] + Zinc [cytoplasm] → H+ [cytoplasm] + Zinc [periplasm]
   Genes: G_CUR64933__46__1

68. Zinc (Zn+2) transport via ABC system (periplasm) (ZNabcpp), EC 3.6.3.5
   Zinc [periplasm] + ATP [cytoplasm] + H2O [cytoplasm] → H+ [cytoplasm] + ADP [cytoplasm] + Phosphate [cytoplasm] + Zinc [cytoplasm]
   Genes: G_CUR66610__46__1 and G_CUR66611__46__1 and G_CUR66609__46__1

69. Zinc (Zn+2) ABC transporter, efflux (periplasm) (ZN2abcpp), EC 3.6.3.5
   Zinc [cytoplasm] + ATP [cytoplasm] + H2O [cytoplasm] → H+ [cytoplasm] + ADP [cytoplasm] + Phosphate [cytoplasm] + Zinc [periplasm]
   Genes: G_CUR68576__46__1

70. Nickel (+2) transport in via permease (no H+) (NI2tpp)
   Nickel [periplasm] → Nickel [cytoplasm]
   Genes: G_CUR70069__46__1

71. Nickle (Ni+2) transport out via proton antiport (periplasm) (NI2t3pp)
   Nickel [cytoplasm] + H+ [periplasm] → H+ [cytoplasm] + Nickel [periplasm]
   Genes: G_CUR69136__46__1 or G_CUR64933__46__1

72. Nickel transport via ABC system (uptake, periplasm) (NI2uabcpp), EC 3.6.3.24
   ATP [cytoplasm] + Nickel [periplasm] + H2O [cytoplasm] → H+ [cytoplasm] + Nickel [cytoplasm] + ADP [cytoplasm] + Phosphate [cytoplasm]
   Genes: G_CUR65368__46__1

73. Nickle (Ni+2) ABC transporter (periplasm) (NI2abcpp), EC 3.6.3.24
   Nickel [cytoplasm] + ATP [cytoplasm] + H2O [cytoplasm] → H+ [cytoplasm] + ADP [cytoplasm] + Phosphate [cytoplasm] + Nickel [periplasm]
   Genes: G_CUR68576__46__1

74. Cobalt transport in via permease (no H+) (COBALT2tpp)
   Co2+ [periplasm] → Co2+ [cytoplasm]
   Genes: G_CUR70069__46__1

75. Cobalt (Co+2) transport out via proton antiport (periplasm) (COBALT2t3pp)
   H+ [periplasm] + Co2+ [cytoplasm] → H+ [cytoplasm] + Co2+ [periplasm]
   Genes: G_CUR64933__46__1

76. Cobalt (Co+2) ABC transporter (periplasm) (COBALT2abcpp)
   ATP [cytoplasm] + Co2+ [cytoplasm] + H2O [cytoplasm] → H+ [cytoplasm] + ADP [cytoplasm] + Phosphate [cytoplasm] + Co2+ [periplasm]
   Genes: G_CUR68576__46__1

77. Manganese transport in via permease (no H+) (MN2tpp)
   Manganese [periplasm] → Manganese [cytoplasm]
   Genes: G_CUR67099__46__1

78. Manganese (Mn+2) transport out via proton antiport (periplasm) (MN2t3pp)
   Manganese [cytoplasm] + H+ [periplasm] → H+ [cytoplasm] + Manganese [periplasm]
   Genes: G_CUR64933__46__1

Genes: G_CUR66764__46__1, G_CUR66763__46__1, G_CUR66244__46__1, G_CUR67940__46__1, G_CUR69024__46__1, G_CUR69023__46__1, G_CUR68576__46__1, G_CUR68272__46__1, G_CUR70143__46__1, G_CUR70392__46__1, G_CUR69941__46__1, G_CUR65262__46__1, G_CUR67099__46__1, G_CUR70069__46__1, G_CUR66417__46__1, G_CUR67550__46__1, G_CUR64898__46__1, G_CUR67673__46__1, G_CUR67671__46__1, G_CUR67672__46__1, G_CUR67674__46__1, G_CUR64839__46__1, G_CUR68961__46__1, G_CUR69638__46__1, G_CUR67417__46__1, G_CUR68935__46__1, G_CUR68934__46__1, G_CUR68933__46__1, G_CUR64933__46__1, G_CUR69136__46__1, G_CUR68898__46__1, G_CUR68897__46__1, G_CUR65302__46__1, G_CUR65301__46__1, G_CUR65300__46__1, G_CUR65563__46__1, G_CUR65883__46__1, G_CUR64843__46__1, G_CUR66610__46__1, G_CUR66611__46__1, G_CUR66609__46__1, G_CUR66603__46__1, G_CUR66112__46__1, G_CUR65172__46__1, G_CUR66060__46__1, G_CUR66662__46__1, G_CUR66911__46__1, G_CUR68473__46__1, G_CUR65368__46__1, G_CUR70420__46__1, G_CUR70419__46__1, G_CUR70418__46__1